One subsystem of AGORA2 Staphylococcus aureus subsp aureus CIG1267, a genome-scale metabolic model of Staphylococcus aureus subsp aureus CIG1267, version 2.01: 11 reactions and 3 genes.

reaction | equation | compartment | EC | gene rule | PMID
Cobinamide adenyltransferase | ATP + Cobinamide + H+ <=> Adenosyl cobinamide + triphosphate(5-) | cytosol | 2.5.1.17 | - | -
Adenosyl cobinamide kinase | Adenosyl cobinamide + ATP => Adenosyl cobinamide phosphate + ADP + H+ | cytosol | 2.7.1.156 | - | -
Adenosyl cobinamide phosphate guanyltransferase | Adenosyl cobinamide phosphate + GTP + H+ => Adenosine-GDP-cobinamide + Diphosphate | cytosol | 2.7.1.156 | - | -
Adenosylcobalamin 5-phosphate synthase | Adenosine-GDP-cobinamide + N1-(alpha-D-ribosyl)-5,6-dimethylbenzimidazole => Adenosylcobalamin + GMP + H+ | cytosol | 3.1.3.73 | - | -
cob(I)alamin adenosyltransferase | ATP + Cob(I)alamin + H+ <=> Adenosylcobalamin + triphosphate(5-) | cytosol | 2.5.1.17 | - | -
Oxygen Independent coproporphyrinogen-III oxidase | 2 S-Adenosyl-L-methionine + Coproporphyrinogen III => 2 CO2 + 2 5-Deoxyadenosine + 2 L-methionine + Protoporphyrinogen IX | cytosol | 1.3.99.22 | - | -
alpha-ribazole 5-phosphate phosphatase | N1-(5-Phospho-alpha-D-ribosyl)-5,6-dimethylbenzimidazole + H2O => phosphate + N1-(alpha-D-ribosyl)-5,6-dimethylbenzimidazole | cytosol | 3.1.3.- | - | -
S adenosyl L methionine uroporphyrinogen III C methyltransferase | S-Adenosyl-L-methionine + Uroporphyrinogen III <=> S-Adenosyl-L-homocysteine + H+ + Precorrin 1 | cytosol | - | DH62_RS05095 | -
S adenosyl L methionine precorrin 1 C methyltransferase | S-Adenosyl-L-methionine + Precorrin 1 <=> S-Adenosyl-L-homocysteine + dihydrosirohydrochlorin | cytosol | - | DH62_RS05095 | -
sirohydrochlorin dehydrogenase (NAD) | dihydrosirohydrochlorin + NAD+ => H+ + NADH + sirohydrochlorin | cytosol | 1.3.1.76, 2.1.1.107 | 931452.3.236_2.peg or 931452.3.446_1.peg | -
sirohydrochlorin ferrochelatase | Fe2+ + sirohydrochlorin => 3 H+ + Siroheme | cytosol | 2.1.1.107, 1.3.1.76, 4.99.1.4 | - | -

Subsystem: Vitamin B12 metabolism